# Biosynthesis of nucleotide sugars - Sphingosinicella microcystinivorans
KEGG pathway smic01250
Organism: Sphingosinicella microcystinivorans (Prokaryotes > Bacteria > Alphaproteobacteria > Sphingosinicella)
Projected from a reference pathway through KEGG orthologs, so not all of it need apply to this organism.
Class: Pathway map

UDP-MurNAc biosynthesis, Fru-6P => UDP-MurNAc (module M00995, complete in this genome)
1) D-Fructose 6-phosphate => D-Glucosamine 6-phosphate. L-Glutamine + D-Fructose 6-phosphate <=> L-Glutamate + D-Glucosamine 6-phosphate (R00768, EC 2.6.1.16). Catalysed by glutamine---fructose-6-phosphate transaminase (isomerizing): glmS (SmB9_34390).
2) D-Glucosamine 6-phosphate => alpha-D-Glucosamine 1-phosphate. alpha-D-Glucosamine 1-phosphate <=> D-Glucosamine 6-phosphate (R02060, EC 5.4.2.10). Catalysed by phosphoglucosamine mutase: glmM (SmB9_36360).
3) alpha-D-Glucosamine 1-phosphate => N-Acetyl-alpha-D-glucosamine 1-phosphate. Acetyl-CoA + alpha-D-Glucosamine 1-phosphate <=> CoA + N-Acetyl-alpha-D-glucosamine 1-phosphate (R05332, EC 2.3.1.157). Catalysed by bifunctional UDP-N-acetylglucosamine pyrophosphorylase / glucosamine-1-phosphate N-acetyltransferase: glmU (SmB9_34380).
4) N-Acetyl-alpha-D-glucosamine 1-phosphate => UDP-N-acetyl-alpha-D-glucosamine. UTP + N-Acetyl-alpha-D-glucosamine 1-phosphate <=> Diphosphate + UDP-N-acetyl-alpha-D-glucosamine (R00416, EC 2.7.7.23). Catalysed by bifunctional UDP-N-acetylglucosamine pyrophosphorylase / glucosamine-1-phosphate N-acetyltransferase: glmU.
5) UDP-N-acetyl-alpha-D-glucosamine => UDP-N-acetyl-3-(1-carboxyvinyl)-D-glucosamine. Phosphoenolpyruvate + UDP-N-acetyl-alpha-D-glucosamine <=> UDP-N-acetyl-3-(1-carboxyvinyl)-D-glucosamine + Orthophosphate (R00660, EC 2.5.1.7). Catalysed by UDP-N-acetylglucosamine 1-carboxyvinyltransferase: murA (SmB9_07650).
6) UDP-N-acetyl-3-(1-carboxyvinyl)-D-glucosamine => UDP-N-acetylmuramate. UDP-N-acetylmuramate + NAD+ <=> UDP-N-acetyl-3-(1-carboxyvinyl)-D-glucosamine + NADH + H+ (R03191, EC 1.3.1.98). Catalysed by UDP-N-acetylmuramate dehydrogenase: murB (SmB9_35320). Alternatively: UDP-N-acetylmuramate + NADP+ <=> UDP-N-acetyl-3-(1-carboxyvinyl)-D-glucosamine + NADPH + H+ (R03192, EC 1.3.1.98). Catalysed by UDP-N-acetylmuramate dehydrogenase: murB.

UDP-GlcA/GalA biosynthesis, UDP-Glc => UDP-GlcA => UDP-GalA (module M00999, complete in this genome)
1) UDP-glucose => UDP-glucuronate. UDP-glucose + H2O + 2 NAD+ <=> UDP-glucuronate + 2 NADH + 2 H+ (R00286, EC 1.1.1.22). Catalysed by UDPglucose 6-dehydrogenase: SmB9_14510.
2) UDP-glucuronate <=> UDP-D-galacturonate (R01385, EC 5.1.3.6). Catalysed by UDP-glucuronate 4-epimerase: SmB9_31930.

UDP-MurNAc biosynthesis, anhMurNAc => UDP-MurNAc (module M00996, partly present)
1) 1,6-Anhydro-N-acetyl-beta-muramate => N-Acetylmuramic acid 6-phosphate. ATP + 1,6-Anhydro-N-acetyl-beta-muramate + H2O <=> ADP + N-Acetylmuramic acid 6-phosphate (R12755, EC 2.7.1.170). Catalysed by anhydro-N-acetylmuramic acid kinase: anmK (SmB9_32070).
2) N-Acetylmuramic acid 6-phosphate => N-Acetylmuramate. Reaction R11785. No gene is listed for this step.
3) N-Acetylmuramate => N-Acetylmuramic acid alpha-1-phosphate. N-Acetylmuramate + ATP <=> N-Acetylmuramic acid alpha-1-phosphate + ADP (R11024, EC 2.7.1.221). Catalysed by N-acetylmuramate 1-kinase: SmB9_12730.
4) N-Acetylmuramic acid alpha-1-phosphate => UDP-N-acetylmuramate. N-Acetylmuramic acid alpha-1-phosphate + UTP <=> UDP-N-acetylmuramate + Diphosphate (R11025, EC 2.7.7.99). Catalysed by N-acetyl-alpha-D-muramate 1-phosphate uridylyltransferase: SmB9_12740.

UDP-Glc biosynthesis, Glc => UDP-Glc (module M00549, partly present)
1) alpha-D-Glucose => alpha-D-Glucose 6-phosphate. ATP + alpha-D-Glucose <=> ADP + alpha-D-Glucose 6-phosphate (R01786, EC 2.7.1.2). Catalysed by glucokinase: glk (SmB9_24080).
2) alpha-D-Glucose 6-phosphate => D-Glucose 1-phosphate. Reaction R00959. No gene is listed for this step.
3) D-Glucose 1-phosphate => UDP-glucose. UTP + D-Glucose 1-phosphate <=> Diphosphate + UDP-glucose (R00289, EC 2.7.7.9). Catalysed by UTP--glucose-1-phosphate uridylyltransferase: SmB9_15150.

UDP-GalNAcA biosynthesis, UDP-GlcNAc => UDP-GalNAcA (module M01036, partly present)
1) UDP-N-acetyl-alpha-D-glucosamine => UDP-N-acetyl-2-amino-2-deoxy-D-glucuronate. UDP-N-acetyl-alpha-D-glucosamine + 2 NAD+ + H2O <=> UDP-N-acetyl-2-amino-2-deoxy-D-glucuronate + 2 NADH + 2 H+ (R00421, EC 1.1.1.136). Catalysed by UDP-N-acetyl-D-glucosamine/UDP-N-acetyl-D-galactosamine dehydrogenase: SmB9_31950.
2) UDP-N-acetyl-2-amino-2-deoxy-D-glucuronate <=> UDP-N-acetyl-D-galactosaminuronic acid. Reaction R08706. No gene is listed for this step.
3) From the substrate of step 1: UDP-N-acetyl-alpha-D-glucosamine <=> UDP-N-acetyl-D-galactosamine. Reaction R00418. No gene is listed for this step.
4) UDP-N-acetyl-D-galactosamine => UDP-N-acetyl-D-galactosaminuronic acid. UDP-N-acetyl-D-galactosamine + 2 NAD+ + H2O <=> UDP-N-acetyl-D-galactosaminuronic acid + 2 NADH + 2 H+ (R06894, EC 1.1.1.-). Catalysed by UDP-N-acetyl-D-glucosamine/UDP-N-acetyl-D-galactosamine dehydrogenase: SmB9_31950.

GDP-Man biosynthesis, Fru-6P => GDP-Man (module M01000, partly present)
1) D-Fructose 6-phosphate <=> D-Mannose 6-phosphate. D-Mannose 6-phosphate <=> D-Fructose 6-phosphate (R00772, EC 5.3.1.8). Catalysed by mannose-6-phosphate isomerase: SmB9_30210.
2) D-Mannose 6-phosphate <=> D-Mannose 1-phosphate (R01818, EC 5.4.2.8). Catalysed by phosphomannomutase: SmB9_19130.
3) D-Mannose 1-phosphate => GDP-mannose. Reaction R00885. No gene is listed for this step.

Further reactions
UDP-N-acetyl-alpha-D-glucosamine <=> UDP-N-acetyl-D-mannosamine (R00420, EC 5.1.3.14). Catalysed by UDP-N-acetylglucosamine 2-epimerase (non-hydrolysing): SmB9_14660, SmB9_23990.
UDP-glucose <=> UDP-alpha-D-galactose (R00291, EC 5.1.3.2). Catalysed by UDP-glucose 4-epimerase: galE (SmB9_11020).
alpha-D-Glucose 6-phosphate <=> D-Fructose 6-phosphate (R13199, EC 5.3.1.9). Catalysed by glucose-6-phosphate isomerase: pgi (SmB9_23370).
N-Acetyl-D-glucosamine => N-Acetyl-alpha-D-glucosamine 1-phosphate. N-Acetyl-D-glucosamine + ATP <=> N-Acetyl-alpha-D-glucosamine 1-phosphate + ADP (R08968, EC 2.7.1.162, 2.7.1.-). Catalysed by N-acetylmuramate 1-kinase: SmB9_12730.

Modules complete in this genome
UDP-GlcNAc biosynthesis, prokaryotes, Fru-6P => UDP-GlcNAc (M00909)
UDP-MurNAc biosynthesis, Fru-6P => UDP-MurNAc (M00995)
UDP-GlcA/GalA biosynthesis, UDP-Glc => UDP-GlcA => UDP-GalA (M00999)
